Exchange and demand reactions in an organism or community that the file does not name
Subsystem of lane122s000600_bin.3.p (franciscozorrilla/soil_auxo), a genome-scale metabolic model of an organism or community that the file does not name. It holds 156 reactions.

Boundary reactions, cytosol, leaves the system: 2-Octaprenyl-6-hydroxyphenol; 4-Hydroxy-benzyl alcohol; Aminoacetaldehyde; Molybdate.

Boundary reactions, extracellular space, both ways: 1,4-alpha-D-glucan; 3-Methylbutanoic acid; 4-Hydroxy-benzyl alcohol; 4-Hydroxybenzaldehyde; 4-Hydroxybenzoate; 5-Dehydro-D-gluconate; L-alanine-D-glutamate-meso-2,6-diaminoheptanedioate-D-alanine; L-alanine-D-glutamate; L-alanine-L-glutamate; L-Cysteate; Acetate; Acetoacetate; Acetaldehyde; N-Acetylmuramate; R Acetoin; Adenine; Adenosine; D-Alanine; L-Alanine; D-Alanyl-D-alanine; N-Acetyl-D-glucosamine(anhydrous)N-Acetylmuramic acid; L-Arabinose; L-Arginine; L-Asparagine; Butyrate (n-C4:0); Benzoate; Calcium; Choline; Citrate; L-Citrulline; Chloride; CO2; Carbon monoxide; Coenzyme A; Co2+; Cytosine; Copper; L-Cystathionine; Cytidine; Decanoate (n-C10:0); Deoxycytidine; Dodecanoate (n-C12:0); Deoxyribose; DTMP; L Ectoine; Enterochelin; Ethanol; Fe2+; Iron (Fe3+); Fe(III)dicitrate; Ferrypyoverdine P putida KT2440 specific; Fe-enterobactin; Folate; Formate; N-Formimidoyl-L-glutamate; Formamide; D-Galactose; Galactomannan(n=4 repeat units mannose, alpha-1,4 man); Galactomannan(n=6 repeat units mannose, alpha-1,4 man); D-Galacturonate; Glycolaldehyde; D-Glucose; Glucomannan (n=4 repeat units, glc beta-1,4 man); Glucomannan (n=6 repeat units, glc beta-1,4 man); D Gluconate; D-Gluconate; L-Glutamine; L-Glutamate; Beta-1,3/1,4-glucan (Barley, n=4, Glc beta1->3,4 Glc); Beta-1,3/1,4-glucan (Barley, n=6, Glc beta1->3,4 Glc); Glutarate; Glycine; Glycine betaine; Glycerol 2-phosphate; Glycerol; Oxidized glutathione; Reduced glutathione; Guanine; Hydrogen; H2O; Hydrogen sulfide; H+; Bicarbonate; L-Homoserine; Hexanoate (n-C6:0); Hypoxanthine; L-Idonate; L-Isoleucine; Indole; Myo-Inositol; Isobutyric acid; Potassium; L-Lactate; Lactose; L-Leucine; L-Lysine; L-Malate; Maltohexaose; D-Mannose 1-phosphate; Melibiose; Methanol; D-Methionine; L-Methionine; L Methionine S oxide; Magnesium; Manganese; Molybdate; Methanesulfonate; Ammonium; NMN; Nitrite; Nitrate; O2; Octanoate (n-C8:0); Ornithine; Oxalate; L-Phenylalanine; Protoheme; Phosphate; Propionate (n-C3:0); Propanoyl phosphate; L-Proline; Pentanoate; Putrescine; Pyoverdine P putida specific; Pyruvate; Quinate; D-Ribose; L-Rhamnose; N Ribosylnicotinamide; Sulfur; Salicylate; Salmochelin-S4; Salmochelin-S4-Fe-III; D-Serine; L-Serine; Shikimate; Sulfite; Sulfate; Spermidine; Succinate; D-Tagaturonate; Taurine; L-Threonine; Thymidine; Thiosulfate; L-Tyrosine; Uridine; L-Valine; D-Xylose.

Boundary reactions, extracellular space, both ways: L-Xylulose; Zinc.